One subsystem of halo_keggmodel_20 (Halo-GEM), a genome-scale metabolic model of an organism that the file does not name: 15 reactions and 16 genes.

- NAD+ + Mannitol <=> NADH + H+ + D-Fructose in the system. D-Mannitol:NAD+ 2-oxidoreductase (EC 1.1.1.11, 1.1.1.67), encoded by g3006. Included by getKEGGModelFromOrganism (using HMMs)
- ATP + D-Fructose <=> ADP + beta-D-Fructose 6-phosphate in the system. ATP:D-fructose 6-phosphotransferase (EC 2.7.1.1, 2.7.1.4), encoded by g3431. Included by getKEGGModelFromOrganism (using HMMs)
- D-Mannose 6-phosphate <=> beta-D-Fructose 6-phosphate in the system. D-mannose-6-phosphate aldose-ketose-isomerase (EC 5.3.1.8), encoded by g2954. Included by getKEGGModelFromOrganism (using HMMs)
- Diphosphate + beta-D-Fructose 6-phosphate <=> Orthophosphate + beta-D-Fructose 1,6-bisphosphate in the system. diphosphate:beta-D-fructose-6-phosphate 1-phosphotransferase (EC 2.7.1.90), encoded by g0074. Included by getKEGGModelFromOrganism (using HMMs)
- beta-D-Fructose 1,6-bisphosphate <=> Glycerone phosphate + D-Glyceraldehyde 3-phosphate in the system. beta-D-fructose-1,6-bisphosphate D-glyceraldehyde-3-phosphate-lyase (glycerone-phosphate-forming) (EC 4.1.2.13), encoded by g1977. Included by getKEGGModelFromOrganism (using HMMs)
- D-Glyceraldehyde 3-phosphate <=> Glycerone phosphate in the system. D-glyceraldehyde-3-phosphate aldose-ketose-isomerase (EC 5.3.1.1), encoded by g2289. Included by getKEGGModelFromOrganism (using HMMs)
- L-Fuculose 1-phosphate <=> Glycerone phosphate + (S)-Lactaldehyde in the system. L-Fuculose-1-phosphate lactaldehyde-lyase (EC 4.1.2.17), encoded by g3621. Included by getKEGGModelFromOrganism (using HMMs)
- D-Fructose 1-phosphate <=> Glycerone phosphate + D-Glyceraldehyde in the system. D-fructose 1-phosphate D-glyceraldehyde-3-phosphate-lyase (EC 4.1.2.13), encoded by g1977. Included by getKEGGModelFromOrganism (using HMMs)
- ATP + beta-D-Fructose 6-phosphate <=> ADP + beta-D-Fructose 1,6-bisphosphate in the system. ATP:D-fructose-6-phosphate 1-phosphotransferase (EC 2.7.1.11), encoded by g0074. Included by getKEGGModelFromOrganism (using HMMs)
- D-Fructose + Protein N(pi)-phospho-L-histidine <=> Protein histidine + D-Fructose 1-phosphate in the system. protein-N(pi)-phosphohistidine:D-fructose 1-phosphotransferase (EC 2.7.1.202), encoded by g3397 or g3044 or g3395. Included by getKEGGModelFromOrganism (using HMMs)
- ATP + D-Fructose 1-phosphate => ADP + beta-D-Fructose 1,6-bisphosphate in the system. ATP:D-fructose-1-phosphate 6-phosphotransferase (EC 2.7.1.56), encoded by g3396. Included by getKEGGModelFromOrganism (using HMMs)
- D-Mannose 6-phosphate <=> D-Mannose 1-phosphate in the system. D-mannose 6-phosphate 1,6-phosphomutase (EC 5.4.2.8), encoded by g2440. Included by getKEGGModelFromOrganism (using HMMs)
- GTP + D-Mannose 1-phosphate <=> Diphosphate + GDP-mannose in the system. GTP:alpha-D-mannose-1-phosphate guanylyltransferase (EC 2.7.7.13), encoded by g2954. Included by getKEGGModelFromOrganism (using HMMs)
- H2O + 2-(alpha-D-Mannosyl)-3-phosphoglycerate => Orthophosphate + 2-O-(alpha-D-Mannosyl)-D-glycerate in the system. alpha-D-mannosyl-3-phosphoglycerate phosphohydrolase (EC 3.1.3.70), encoded by g0647. Included by getKEGGModelFromOrganism (using HMMs)
- NAD+ + 2-Dehydro-3-deoxy-L-rhamnonate <=> NADH + H+ + 2,4-Diketo-3-deoxy-L-fuconate in the system. 2-dehydro-3-deoxy-L-rhamnonate:NAD+ 4-oxidoreductase (EC 1.1.1.401), encoded by g3283 or g0091 or g0530. Included by getKEGGModelFromOrganism (using HMMs)

Subsystem: Fructose and mannose metabolism